One subsystem of SRR9274770.asm1 (Gibbons-Lab/2021_microbiome_course_data), a genome-scale metabolic model of an organism or community that the file does not name: 4 reactions and 2 genes.
The model file names no subsystems; reactions are grouped by the subsystem or pathway that their identifiers have in BiGG, VMH, KEGG or MetaCyc, so a group may be only a fragment of its pathway.

1. Dehydroglycine Hydratase
   Dehydroglycine + H2O + H+ -> Glyoxylate + Ammonium  (cytosol)
   Genes: none (spontaneous)

2. Glycolate dehydrogenase (NAD), EC 1.1.1.26, 1.1.1.29, 1.1.1.79
   Glyoxylate + H+ + NADH -> Glycolate + NAD+  (cytosol)
   Genes: k79_200_27

3. Glycolate dehydrogenase (NADP), EC 1.1.1.79
   Glyoxylate + H+ + NADPH -> Glycolate + NADP+  (cytosol)
   Genes: k79_200_27

4. Glycerate kinase, EC 2.7.1.31
   ATP + (R)-Glycerate -> 3-Phospho-D-glycerate + ADP + H+  (cytosol)
   Genes: k79_177_15

Subsystem: Glyoxylate Metabolism